One subsystem of Lactobacillus pasteurii DSM 23907 = CRBIP 24.76 (Tjmoutinho/Lactobacillus), a genome-scale metabolic model of Lactobacillus pasteurii DSM 23907 = CRBIP 24.76: 7 reactions and 7 genes.
The model file names no subsystems; reactions are grouped by the subsystem or pathway that their identifiers have in BiGG, VMH, KEGG or MetaCyc, so a group may be only a fragment of its pathway.

1. Succinate-semialdehyde:NADP+ oxidoreductase, EC 1.2.1.16, 1.2.1.79
   H2O + NADP + 4-Oxobutanoate → NADPH + Succinate + 2 H+  (cytosol)
   Genes: 1423790_._3_._peg_._1441

2. L-Aspartate:ammonia ligase (AMP-forming), EC 6.3.1.1, 6.3.5.4
   ATP + NH3 + L-Aspartate → PPi + AMP + 2 H+ + L-Asparagine  (cytosol)
   Genes: 1423790_._3_._peg_._879

3. Succinate-semialdehyde:NAD+ oxidoreductase, EC 1.2.1.16, 1.2.1.24
   H2O + NAD + 4-Oxobutanoate → NADH + Succinate + 2 H+  (cytosol)
   Genes: 1423790_._3_._peg_._1441

4. Carbon-dioxide:ammonia ligase (ADP-forming,carbamate-phosphorylating), EC 6.3.4.16, 6.3.4.16-
   H2O + 2 ATP + CO2 + NH3 ⇌ 2 ADP + Phosphate + 3 H+ + Carbamoylphosphate  (cytosol)
   Genes: 1423790_._3_._peg_._1141

5. L-Aspartate:2-oxoglutarate aminotransferase, EC 2.6.1.1
   2-Oxoglutarate + L-Aspartate ⇌ L-Glutamate + Oxaloacetate  (cytosol)
   Genes: 1423790_._3_._peg_._219 or 1423790_._3_._peg_._451

6. L-Glutamate:ammonia ligase (ADP-forming), EC 6.3.1.2
   ATP + NH3 + L-Glutamate → ADP + Phosphate + L-Glutamine + H+  (cytosol)
   Genes: 1423790_._3_._peg_._68

7. L-aspartate:L-glutamine amido-ligase (AMP-forming), EC 6.3.5.4
   H2O + ATP + L-Aspartate + L-Glutamine → PPi + AMP + L-Glutamate + 2 H+ + L-Asparagine  (cytosol)
   Genes: 1423790_._3_._peg_._1728

Genes: 1423790_._3_._peg_._1441, 1423790_._3_._peg_._1728, 1423790_._3_._peg_._879, 1423790_._3_._peg_._68, 1423790_._3_._peg_._1141, 1423790_._3_._peg_._219, 1423790_._3_._peg_._451

Subsystem: Alanine, aspartate and glutamate metabolism